Fructose and mannose metabolism in Haemophilus influenzae (strain 86-028NP)
Subsystem of Path2Models BMID000000140815, a genome-scale metabolic model of Haemophilus influenzae (strain 86-028NP). It holds 18 reactions and 25 genes.
The model assigns no subsystems; reactions are grouped by the KEGG pathway of their KEGG reaction, so a group may be only a fragment of its pathway. Arrows are two-way because the pipeline did not curate directions.

1. D-fructose-1,6-bisphosphate D-glyceraldehyde-3-phosphate-lyase (glycerone-phosphate-forming) (MNXR2184_i), EC 4.1.2.13
   D-fructofuranose 1,6-bisphosphate(4-) <=> D-glyceraldehyde 3-phosphate + glycerone phosphate  (intracellular)
   Genes: NTHI0650 or MetaCyc_GJ89_612_MONOMER
   KEGG R01068, R01070

2. D-glyceraldehyde-3-phosphate aldose-ketose-isomerase (MNXR5115_i), EC 5.3.1.1
   glycerone phosphate <=> D-glyceraldehyde 3-phosphate  (intracellular)
   Genes: NTHI0800 or MetaCyc_GJ89_762_MONOMER
   KEGG R01015

3. D-Fructose 1-phosphate D-glyceraldehyde-3-phosphate-lyase (MNXR2185_i), EC 4.1.2.13
   D-glyceraldehyde + glycerone phosphate <=> D-fructofuranose 1-phosphate(2-)  (intracellular)
   Genes: NTHI0650 or MetaCyc_GJ89_612_MONOMER
   KEGG R02568

4. Protein-N(pai)-phosphohistidine:sugar N(pai)-phosphotransferase (MNXR59461_i), EC 2.7.1.69
   2 H(+) + Protein histidine + D-fructofuranose 1-phosphate(2-) <=> beta-D-fructofuranose + Protein N(pi)-phospho-L-histidine  (intracellular)
   Genes: NTHI0573 or NTHI0575
   KEGG R03232

5. alpha-D-Glucose aldose-ketose-isomerase (MNXR59201_i), EC 5.3.1.5
   alpha-D-glucose <=> beta-D-fructofuranose  (intracellular)
   Genes: NTHI1276
   KEGG R00878

6. ATP:D-fructose 1-phosphotransferase (MNXR20480_i), EC 2.7.1.3
   H(+) + ADP + D-fructofuranose 1-phosphate(2-) <=> beta-D-fructofuranose + ATP  (intracellular)
   Genes: NTHI0573 or NTHI0575
   KEGG R00866

7. ATP:D-fructose-1-phosphate 6-phosphotransferase (MNXR2301_i), EC 2.7.1.56
   H(+) + D-fructofuranose 1,6-bisphosphate(4-) + ADP <=> ATP + D-fructofuranose 1-phosphate(2-)  (intracellular)
   Genes: NTHI0574 or MetaCyc_GJ89_538_MONOMER
   KEGG R02071

8. L-Fuculose-1-phosphate lactaldehyde-lyase (MNXR2194_i), EC 4.1.2.17
   (S)-lactaldehyde + glycerone phosphate <=> L-fuculose 1-phosphate(2-)  (intracellular)
   Genes: NTHI0866 or MetaCyc_GJ89_828_MONOMER
   KEGG R02262

9. ATP:L-fuculose 1-phosphotransferase (MNXR2193_i), EC 2.7.1.51
   H(+) + L-fuculose 1-phosphate(2-) + ADP <=> L-fuculose + ATP  (intracellular)
   Genes: NTHI0870 or MetaCyc_GJ89_830_MONOMER
   KEGG R03241

10. L-fucose aldose-ketose-isomerase (MNXR2192_i), EC 5.3.1.25, 5.3.1.3
   L-fuculose <=> L-fucose  (intracellular)
   Genes: NTHI0871 or MetaCyc_GJ89_831_MONOMER
   KEGG R03163

11. ATP:D-fructose-6-phosphate 1-phosphotransferase (MNXR39694_i), EC 2.7.1.11
   H(+) + D-fructofuranose 1,6-bisphosphate(4-) + ADP <=> ATP + beta-D-fructofuranose 6-phosphate(2-)  (intracellular)
   Genes: NTHI1154 or NTHI0789 or NTHI1394 or MetaCyc_GJ89_1096_MONOMER
   KEGG R00756, R04779

12. D-Fructose-1,6-bisphosphate 1-phosphohydrolase (MNXR39683_i), EC 3.1.3.11
   H2O + D-fructofuranose 1,6-bisphosphate(4-) <=> beta-D-fructofuranose 6-phosphate(2-) + phosphate  (intracellular)
   Genes: NTHI0789 or NTHI1394 or NTHI1154 or MetaCyc_GJ89_751_MONOMER or MetaCyc_GJ89_1298_MONOMER
   KEGG R00762, R04780

13. diphosphate:D-fructose-6-phosphate 1-phosphotransferase (MNXR39690_i), EC 2.7.1.90
   H(+) + D-fructofuranose 1,6-bisphosphate(4-) + phosphate <=> diphosphate(3-) + beta-D-fructofuranose 6-phosphate(2-)  (intracellular)
   Genes: NTHI0789 or NTHI1154 or NTHI1394
   KEGG R00764, R02073

14. D-mannose-6-phosphate aldose-ketose-isomerase (MNXR35641_i), EC 5.3.1.8
   beta-D-fructofuranose 6-phosphate(2-) <=> D-mannopyranose 6-phosphate(2-)  (intracellular)
   Genes: MetaCyc_GJ89_582_MONOMER
   KEGG R00772, R01819

15. D-mannose 6-phosphate 1,6-phosphomutase (MNXR4351_i), EC 5.4.2.8
   alpha-D-mannose 1-phosphate(2-) <=> D-mannopyranose 6-phosphate(2-)  (intracellular)
   Genes: NTHI0899 or MetaCyc_GJ89_863_MONOMER
   KEGG R01818

16. GTP:alpha-D-mannose-1-phosphate guanylyltransferase (MNXR3412_i), EC 2.7.7.13
   H(+) + GTP + alpha-D-mannose 1-phosphate(2-) <=> diphosphate(3-) + GDP-alpha-D-mannose  (intracellular)
   KEGG R00885

17. R03234 (MNXR59462_i), EC 1.1.1.-
   H(+) + NADPH + L-sorbose 1-phosphate <=> D-glucitol 6-phosphate + NADP(+)  (intracellular)
   Genes: NTHI0063
   KEGG R03234

18. R02438 (MNXR15054_i)
   L-rhamnofuranose <=> L-rhamnopyranose  (intracellular)
   KEGG R02438

Genes: NTHI0650, MetaCyc_GJ89_612_MONOMER, NTHI0800, MetaCyc_GJ89_762_MONOMER, NTHI1154, NTHI0789, NTHI1394, MetaCyc_GJ89_1096_MONOMER, MetaCyc_GJ89_751_MONOMER, MetaCyc_GJ89_1298_MONOMER, NTHI0573, NTHI0575, NTHI1276, NTHI0899, MetaCyc_GJ89_863_MONOMER, NTHI0574, MetaCyc_GJ89_538_MONOMER, NTHI0870, MetaCyc_GJ89_830_MONOMER, NTHI0866, MetaCyc_GJ89_828_MONOMER, NTHI0063, NTHI0871, MetaCyc_GJ89_831_MONOMER, MetaCyc_GJ89_582_MONOMER